A KEGG organism pathway
Organism: Allofrancisella frigidaquae (Prokaryotes > Bacteria > other Gammaproteobacteria > Allofrancisella)
The steps and any description are KEGG's general ones. This genome's genes are matched to them by orthology.
Only part of this genome's gene assignments is listed here. (part 3 of 4)

Reaction sequence 38 (genes listed for only part of it)
3. 2-C-Methyl-D-erythritol 4-phosphate <=> 4-(Cytidine 5'-diphospho)-2-C-methyl-D-erythritol. 2-C-Methyl-D-erythritol 4-phosphate + CTP <=> 4-(Cytidine 5'-diphospho)-2-C-methyl-D-erythritol + Diphosphate (R05633, EC 2.7.7.60). Catalysed by 2-C-methyl-D-erythritol 4-phosphate cytidylyltransferase: E3E15_05030.
4. 4-(Cytidine 5'-diphospho)-2-C-methyl-D-erythritol <=> 2-Phospho-4-(cytidine 5'-diphospho)-2-C-methyl-D-erythritol. 4-(Cytidine 5'-diphospho)-2-C-methyl-D-erythritol + ATP <=> 2-Phospho-4-(cytidine 5'-diphospho)-2-C-methyl-D-erythritol + ADP (R05634, EC 2.7.1.148). Catalysed by 4-diphosphocytidyl-2-C-methyl-D-erythritol kinase: ispE (E3E15_00115).
5. 2-Phospho-4-(cytidine 5'-diphospho)-2-C-methyl-D-erythritol <=> 2-C-Methyl-D-erythritol 2,4-cyclodiphosphate. 2-Phospho-4-(cytidine 5'-diphospho)-2-C-methyl-D-erythritol <=> 2-C-Methyl-D-erythritol 2,4-cyclodiphosphate + CMP (R05637, EC 4.6.1.12). Catalysed by 2-C-methyl-D-erythritol 2,4-cyclodiphosphate synthase: ispF (E3E15_04910).
6. 2-C-Methyl-D-erythritol 2,4-cyclodiphosphate <=> 1-Hydroxy-2-methyl-2-butenyl 4-diphosphate. 2-C-Methyl-D-erythritol 2,4-cyclodiphosphate + 2 Reduced ferredoxin <=> 1-Hydroxy-2-methyl-2-butenyl 4-diphosphate + H2O + 2 Oxidized ferredoxin (R08689, EC 1.17.7.1). Catalysed by (E)-4-hydroxy-3-methylbut-2-enyl-diphosphate synthase: ispG (E3E15_03085). Alternatively: 1-Hydroxy-2-methyl-2-butenyl 4-diphosphate + H2O + Oxidized flavodoxin <=> 2-C-Methyl-D-erythritol 2,4-cyclodiphosphate + Reduced flavodoxin (R10859, EC 1.17.7.3). Catalysed by (E)-4-hydroxy-3-methylbut-2-enyl-diphosphate synthase: ispG.
7. 1-Hydroxy-2-methyl-2-butenyl 4-diphosphate <=> Isopentenyl diphosphate. 1-Hydroxy-2-methyl-2-butenyl 4-diphosphate + 2 Reduced ferredoxin + 2 H+ <=> Isopentenyl diphosphate + 2 Oxidized ferredoxin + H2O (R05884, EC 1.17.7.4). Catalysed by 4-hydroxy-3-methylbut-2-en-1-yl diphosphate reductase: ispH (E3E15_01835).
8. Isopentenyl diphosphate <=> Dimethylallyl diphosphate. Reaction R01123.

Reaction sequence 39
1. L-Glutamine <=> Carbamoyl phosphate. 2 ATP + L-Glutamine + HCO3- + H2O <=> 2 ADP + Orthophosphate + L-Glutamate + Carbamoyl phosphate (R00575, EC 6.3.5.5). Catalysed by carbamoyl-phosphate synthase large subunit: carB (E3E15_00040); carbamoyl-phosphate synthase small subunit: carA (E3E15_00045).
2. Carbamoyl phosphate <=> N-Carbamoyl-L-aspartate. Carbamoyl phosphate + L-Aspartate <=> Orthophosphate + N-Carbamoyl-L-aspartate (R01397, EC 2.1.3.2). Catalysed by aspartate carbamoyltransferase catalytic subunit: pyrB (E3E15_00035).
3. N-Carbamoyl-L-aspartate <=> (S)-Dihydroorotate. (S)-Dihydroorotate + H2O <=> N-Carbamoyl-L-aspartate (R01993, EC 3.5.2.3). Catalysed by dihydroorotase: E3E15_07325.
4. (S)-Dihydroorotate <=> Orotate. (S)-Dihydroorotate + Quinone <=> Orotate + Hydroquinone (R01868, EC 1.3.5.2). Catalysed by dihydroorotate dehydrogenase: E3E15_07335.
5. Orotate + 5-Phospho-alpha-D-ribose 1-diphosphate <=> Orotidine 5'-phosphate. Orotidine 5'-phosphate + Diphosphate <=> Orotate + 5-Phospho-alpha-D-ribose 1-diphosphate (R01870, EC 2.4.2.10). Catalysed by orotate phosphoribosyltransferase: pyrE (E3E15_05735).
6. Orotidine 5'-phosphate <=> UMP. Orotidine 5'-phosphate <=> UMP + CO2 (R00965, EC 4.1.1.23). Catalysed by orotidine-5'-phosphate decarboxylase: pyrF (E3E15_07330).

Reaction sequence 40
1. D-Glucose 1-phosphate <=> CDP-glucose. CTP + D-Glucose 1-phosphate <=> Diphosphate + CDP-glucose (R00956, EC 2.7.7.33). Catalysed by glucose-1-phosphate cytidylyltransferase: rfbF (E3E15_05615).
2. CDP-glucose <=> CDP-4-dehydro-6-deoxy-D-glucose. CDP-glucose <=> CDP-4-dehydro-6-deoxy-D-glucose + H2O (R02426, EC 4.2.1.45). Catalysed by CDP-glucose 4,6-dehydratase: rfbG (E3E15_05610).
3. CDP-4-dehydro-6-deoxy-D-glucose <=> CDP-4-dehydro-3,6-dideoxy-D-glucose. CDP-4-dehydro-3,6-dideoxy-D-glucose + NAD+ + H2O <=> CDP-4-dehydro-6-deoxy-D-glucose + NADH + H+ (R03391, EC 1.17.1.1). Catalysed by CDP-4-dehydro-6-deoxyglucose reductase, E1: E3E15_05605. Alternatively: CDP-4-dehydro-3,6-dideoxy-D-glucose + NADP+ + H2O <=> CDP-4-dehydro-6-deoxy-D-glucose + NADPH + H+ (R03392, EC 1.17.1.1). Catalysed by CDP-4-dehydro-6-deoxyglucose reductase, E1: E3E15_05605.
4. CDP-4-dehydro-3,6-dideoxy-D-glucose <=> CDP-3,6-dideoxy-D-glucose. CDP-3,6-dideoxy-D-glucose + NADP+ <=> CDP-4-dehydro-3,6-dideoxy-D-glucose + NADPH + H+ (R04265, EC 1.1.1.342). Catalysed by CDP-paratose synthetase: E3E15_05600.
5. CDP-3,6-dideoxy-D-glucose <=> CDP-3,6-dideoxy-D-mannose (R04266, EC 5.1.3.10). Catalysed by CDP-paratose 2-epimerase: E3E15_05595.

Reaction sequence 41
1. Chorismate <=> Prephenate (R01715, EC 5.4.99.5). Catalysed by chorismate mutase: aroH (E3E15_01840); chorismate mutase / prephenate dehydrogenase: tyrA (E3E15_07420).
2. Prephenate <=> Phenylpyruvate. Prephenate <=> Phenylpyruvate + H2O + CO2 (R01373, EC 4.2.1.51). Catalysed by prephenate dehydratase: pheA (E3E15_02555).
3. Phenylpyruvate <=> L-Phenylalanine. L-Phenylalanine + 2-Oxoglutarate <=> Phenylpyruvate + L-Glutamate (R00694, EC 2.6.1.1). Catalysed by aspartate aminotransferase: E3E15_02290, E3E15_04510, E3E15_04605.

Reaction sequence 42
1. Chorismate <=> Prephenate. Reaction R01715 (aroH, tyrA), as in step 1 of reaction sequence 41.
2. Prephenate <=> 3-(4-Hydroxyphenyl)pyruvate. Prephenate + NAD+ <=> 3-(4-Hydroxyphenyl)pyruvate + CO2 + NADH + H+ (R01728, EC 1.3.1.12). Catalysed by chorismate mutase / prephenate dehydrogenase: tyrA.
3. 3-(4-Hydroxyphenyl)pyruvate <=> L-Tyrosine. L-Tyrosine + 2-Oxoglutarate <=> 3-(4-Hydroxyphenyl)pyruvate + L-Glutamate (R00734, EC 2.6.1.1). Catalysed by aspartate aminotransferase: E3E15_02290, E3E15_04510, E3E15_04605.

Reaction sequence 43 (genes listed for only part of it)
1. L-Aspartate <=> 4-Phospho-L-aspartate. ATP + L-Aspartate <=> ADP + 4-Phospho-L-aspartate (R00480, EC 2.7.2.4). Catalysed by aspartate kinase: E3E15_00655.
2. 4-Phospho-L-aspartate <=> L-Aspartate 4-semialdehyde. L-Aspartate 4-semialdehyde + Orthophosphate + NADP+ <=> 4-Phospho-L-aspartate + NADPH + H+ (R02291, EC 1.2.1.11). Catalysed by aspartate-semialdehyde dehydrogenase: asd (E3E15_00600).
3. L-Aspartate 4-semialdehyde <=> L-2,4-Diaminobutanoate. L-Glutamate + L-Aspartate 4-semialdehyde <=> 2-Oxoglutarate + L-2,4-Diaminobutanoate (R06977, EC 2.6.1.76). Catalysed by diaminobutyrate-2-oxoglutarate transaminase: E3E15_00650.
4. L-2,4-Diaminobutanoate <=> N(gamma)-Acetyldiaminobutyrate. Reaction R06978.
5. N(gamma)-Acetyldiaminobutyrate <=> Ectoine. Reaction R06979.

Reaction sequence 44 (genes listed for only part of it)
1. Tetrahydrofolate <=> 5,10-Methylenetetrahydrofolate. 5,10-Methylenetetrahydrofolate + Glycine + H2O <=> Tetrahydrofolate + L-Serine (R00945, EC 2.1.2.1). Catalysed by glycine hydroxymethyltransferase: E3E15_02790.
2. 5,10-Methylenetetrahydrofolate <=> 5,10-Methenyltetrahydrofolate. 5,10-Methylenetetrahydrofolate + NADP+ <=> 5,10-Methenyltetrahydrofolate + NADPH (R01220, EC 1.5.1.5). Catalysed by methylenetetrahydrofolate dehydrogenase (NADP+) / methenyltetrahydrofolate cyclohydrolase: folD (E3E15_05400).
3. 5,10-Methenyltetrahydrofolate <=> 10-Formyltetrahydrofolate. 5,10-Methenyltetrahydrofolate + H2O <=> 10-Formyltetrahydrofolate + H+ (R01655, EC 3.5.4.9). Catalysed by methylenetetrahydrofolate dehydrogenase (NADP+) / methenyltetrahydrofolate cyclohydrolase: folD.
4. 10-Formyltetrahydrofolate <=> Tetrahydrofolate. Reaction R00943.

Reaction sequence 45 (genes listed for only part of it)
1. Dimethylallyl diphosphate + Isopentenyl diphosphate <=> Geranyl diphosphate. Dimethylallyl diphosphate + Isopentenyl diphosphate <=> Diphosphate + Geranyl diphosphate (R01658, EC 2.5.1.1). Catalysed by farnesyl diphosphate synthase: E3E15_01495.
2. Geranyl diphosphate + Isopentenyl diphosphate <=> trans,trans-Farnesyl diphosphate. Geranyl diphosphate + Isopentenyl diphosphate <=> Diphosphate + trans,trans-Farnesyl diphosphate (R02003, EC 2.5.1.10). Catalysed by farnesyl diphosphate synthase: E3E15_01495.
3. trans,trans-Farnesyl diphosphate + Isopentenyl diphosphate <=> Geranylgeranyl diphosphate. Reaction R02061.

Reaction sequence 46 (genes listed for only part of it)
1. UDP-N-acetyl-alpha-D-glucosamine <=> UDP-2-acetamido-2,6-dideoxy-beta-L-arabino-hexos-4-ulose. UDP-N-acetyl-alpha-D-glucosamine <=> UDP-2-acetamido-2,6-dideoxy-beta-L-arabino-hexos-4-ulose + H2O (R09697, EC 4.2.1.115). Catalysed by UDP-N-acetylglucosamine 4,6-dehydratase: E3E15_05655.
2. UDP-2-acetamido-2,6-dideoxy-beta-L-arabino-hexos-4-ulose <=> UDP-2-acetamido-2,6-dideoxy-beta-L-lyxo-4-hexulose. Reaction R12553.
3. UDP-2-acetamido-2,6-dideoxy-beta-L-lyxo-4-hexulose <=> UDP-2-acetamido-2,6-dideoxy-beta-L-talose. Reaction R12552.
4. UDP-2-acetamido-2,6-dideoxy-beta-L-talose <=> UDP-N-acetyl-beta-L-fucosamine (R10676, EC 5.1.3.28). Catalysed by UDP-N-acetyl-L-fucosamine synthase: E3E15_05640.

Further reactions
- 4-Hydroxy-2-oxopentanoate <=> Pyruvate + Acetaldehyde. Acetaldehyde + Pyruvate <=> 4-Hydroxy-2-oxopentanoate (R00750, EC 4.1.3.39). Catalysed by 4-hydroxy 2-oxovalerate aldolase: E3E15_01390.
- 3-Oxo-OPC8-CoA <=> OPC6-CoA. OPC6-CoA + Acetyl-CoA <=> CoA + 3-Oxo-OPC8-CoA (R07891, EC 2.3.1.16). Catalysed by acetyl-CoA acyltransferase: E3E15_01920.
- 3-Oxo-OPC6-CoA <=> OPC4-CoA. OPC4-CoA + Acetyl-CoA <=> CoA + 3-Oxo-OPC6-CoA (R07895, EC 2.3.1.16). Catalysed by acetyl-CoA acyltransferase: E3E15_01920.
- 3-Oxo-OPC4-CoA <=> (+)-7-Isojasmonic acid CoA. (+)-7-Isojasmonic acid CoA + Acetyl-CoA <=> CoA + 3-Oxo-OPC4-CoA (R07899, EC 2.3.1.16). Catalysed by acetyl-CoA acyltransferase: E3E15_01920.
- Pyruvate <=> Phosphoenolpyruvate. ATP + Pyruvate + Orthophosphate <=> AMP + Phosphoenolpyruvate + Diphosphate (R00206, EC 2.7.9.1). Catalysed by pyruvate, orthophosphate dikinase: E3E15_00295.
- 2-Oxoglutarate <=> L-Glutamate. L-Glutamate + NADP+ + H2O <=> 2-Oxoglutarate + Ammonia + NADPH + H+ (R00248, EC 1.4.1.4). Catalysed by glutamate dehydrogenase (NADP+): E3E15_01165.
- D-Erythrose 4-phosphate + Glycerone phosphate <=> Sedoheptulose 1,7-bisphosphate. Sedoheptulose 1,7-bisphosphate <=> Glycerone phosphate + D-Erythrose 4-phosphate (R01829, EC 4.1.2.13). Catalysed by fructose-bisphosphate aldolase, class II: E3E15_05835.
- L-Methionine <=> S-Adenosyl-L-methionine. Orthophosphate + Diphosphate + S-Adenosyl-L-methionine <=> ATP + L-Methionine + H2O (R00177, EC 2.5.1.6). Catalysed by S-adenosylmethionine synthetase: E3E15_06400.
- 5'-Methylthioadenosine <=> 5-Methylthio-D-ribose. 5'-Methylthioadenosine + H2O <=> Adenine + 5-Methylthio-D-ribose (R01401, EC 3.2.2.9). Catalysed by adenosylhomocysteine/aminodeoxyfutalosine nucleosidase: E3E15_02950.
- 5'-Methylthioadenosine <=> S-Methyl-5-thio-D-ribose 1-phosphate. 5'-Methylthioadenosine + Orthophosphate <=> Adenine + S-Methyl-5-thio-D-ribose 1-phosphate (R01402, EC 2.4.2.28). Catalysed by purine-nucleoside/S-methyl-5'-thioadenosine phosphorylase / adenosine deaminase: pgeF (E3E15_03090).
- 5-Oxopentanoate <=> Glutarate. 5-Oxopentanoate + NAD+ + H2O <=> Glutarate + NADH + H+ (R02401, EC 1.2.1.20). Catalysed by succinate-semialdehyde dehydrogenase / glutarate-semialdehyde dehydrogenase: E3E15_07245.
- L-2-Aminoadipate 6-semialdehyde <=> L-2-Aminoadipate (R13037). Catalysed by L-aminoadipate-semialdehyde dehydrogenase: E3E15_03390.
- Uridine <=> alpha-D-Ribose 1-phosphate. Uridine + Orthophosphate <=> Uracil + alpha-D-Ribose 1-phosphate (R01876, EC 2.4.2.3). Catalysed by uridine phosphorylase: E3E15_02355.
- Guanosine <=> alpha-D-Ribose 1-phosphate. Guanosine + Orthophosphate <=> Guanine + alpha-D-Ribose 1-phosphate (R02147, EC 2.4.2.1). Catalysed by purine-nucleoside phosphorylase: deoD (E3E15_02455); purine-nucleoside/S-methyl-5'-thioadenosine phosphorylase / adenosine deaminase: pgeF.
- Demethylmenaquinol <=> Menaquinol. Demethylmenaquinol + S-Adenosyl-L-methionine <=> Menaquinol + S-Adenosyl-L-homocysteine (R09736, EC 2.1.1.163). Catalysed by demethylmenaquinone methyltransferase / 2-methoxy-6-polyprenyl-1,4-benzoquinol methylase: ubiE.
- 3-Oxoadipyl-CoA <=> Succinyl-CoA. Succinyl-CoA + Acetyl-CoA <=> CoA + 3-Oxoadipyl-CoA (R00829, EC 2.3.1.16). Catalysed by acetyl-CoA acyltransferase: E3E15_01920.
- Coproporphyrin III <=> Fe-coproporphyrin III. Fe-coproporphyrin III + 2 H+ <=> Coproporphyrin III + Fe2+ (R11329, EC 4.99.1.9). Catalysed by protoporphyrin/coproporphyrin ferrochelatase: E3E15_03705.
- Nicotinate D-ribonucleotide <=> Deamino-NAD+. ATP + Nicotinate D-ribonucleotide <=> Diphosphate + Deamino-NAD+ (R03005, EC 2.7.7.1). Catalysed by bifunctional NMN adenylyltransferase/nudix hydrolase: E3E15_01675.
- Deamino-NAD+ <=> NAD+. ATP + Deamino-NAD+ + Ammonia <=> AMP + Diphosphate + NAD+ (R00189, EC 6.3.1.5). Catalysed by NAD+ synthase: nadE (E3E15_05925).
- (Z)-But-2-ene-1,2,3-tricarboxylate <=> (2S,3R)-3-Hydroxybutane-1,2,3-tricarboxylate. (2S,3R)-3-Hydroxybutane-1,2,3-tricarboxylate <=> (Z)-But-2-ene-1,2,3-tricarboxylate + H2O (R04425, EC 4.2.1.99). Catalysed by aconitate hydratase A / 2-methylisocitrate dehydratase: acnA.
- Oxaloacetate <=> L-Aspartate. L-Aspartate + 2-Oxoglutarate <=> Oxaloacetate + L-Glutamate (R00355, EC 2.6.1.1). Catalysed by aspartate aminotransferase: E3E15_02290, E3E15_04510, E3E15_04605.
- Anthraniloyl-CoA <=> 2-Methylquinolin-4-ol. Anthraniloyl-CoA + 2 Malonyl-CoA <=> 2-Methylquinolin-4-ol + 3 CO2 + 3 CoA (R12049, EC 2.3.1.-). Catalysed by acyl carrier protein: acpP (E3E15_05780).
- Indoleglycerol phosphate <=> Indole. Indoleglycerol phosphate <=> Indole + D-Glyceraldehyde 3-phosphate (R02340, EC 4.2.1.20). Catalysed by tryptophan synthase alpha chain: trpA; tryptophan synthase beta chain: trpB.
- Acetate <=> Acetyl-CoA. ATP + Acetate + CoA <=> AMP + Diphosphate + Acetyl-CoA (R00235, EC 6.2.1.1). Catalysed by acetyl-CoA synthetase: acs (E3E15_04580).
- 2-Oxo-3-hydroxy-4-phosphobutanoate <=> O-Phospho-4-hydroxy-L-threonine. O-Phospho-4-hydroxy-L-threonine + 2-Oxoglutarate <=> 2-Oxo-3-hydroxy-4-phosphobutanoate + L-Glutamate (R05085, EC 2.6.1.52). Catalysed by phosphoserine aminotransferase: serC.
- L-Lysine <=> Cadaverine. L-Lysine <=> Cadaverine + CO2 (R00462, EC 4.1.1.18). Catalysed by lysine decarboxylase: ldcC (E3E15_03030).
- Adenosine <=> Inosine. Adenosine + H2O <=> Inosine + Ammonia (R01560, EC 3.5.4.4). Catalysed by adenosine deaminase: add (E3E15_03975); purine-nucleoside/S-methyl-5'-thioadenosine phosphorylase / adenosine deaminase: pgeF.
- Inosine <=> Hypoxanthine. Inosine + Orthophosphate <=> Hypoxanthine + alpha-D-Ribose 1-phosphate (R01863, EC 2.4.2.1). Catalysed by purine-nucleoside phosphorylase: deoD; purine-nucleoside/S-methyl-5'-thioadenosine phosphorylase / adenosine deaminase: pgeF.
- Thiamin monophosphate <=> Thiamine. Thiamin monophosphate + H2O <=> Thiamine + Orthophosphate (R02135, EC 3.1.3.100). Catalysed by ribosome biogenesis GTPase / thiamine phosphate phosphatase: rsgA (E3E15_05210).
- Thiamine <=> Thiamin diphosphate. ATP + Thiamine <=> AMP + Thiamin diphosphate (R00619, EC 2.7.6.2). Catalysed by thiamine pyrophosphokinase: E3E15_02415.
- UDP-N-acetyl-alpha-D-glucosamine <=> UDP-2-acetamido-4-dehydro-2,6-dideoxyglucose. UDP-N-acetyl-alpha-D-glucosamine <=> UDP-2-acetamido-4-dehydro-2,6-dideoxyglucose + H2O (R10266, EC 4.2.1.135). Catalysed by UDP-N-acetylglucosamine 4,6-dehydratase: E3E15_05695.
- S-Adenosyl-L-homocysteine <=> S-Ribosyl-L-homocysteine. S-Adenosyl-L-homocysteine + H2O <=> S-Ribosyl-L-homocysteine + Adenine (R00194, EC 3.2.2.9). Catalysed by adenosylhomocysteine/aminodeoxyfutalosine nucleosidase: E3E15_02950.
- Ammonia <=> L-Glutamine. ATP + L-Glutamate + Ammonia <=> ADP + Orthophosphate + L-Glutamine (R00253, EC 6.3.1.2). Catalysed by glutamine synthetase: E3E15_00925.
- (2R)-3-Sulfolactate <=> 3-Sulfopyruvate. (2R)-3-Sulfolactate + NAD+ <=> 3-Sulfopyruvate + NADH + H+ (R07136, EC 1.1.1.37). Catalysed by malate dehydrogenase: mdh.
- L-Arginine <=> L-Ornithine + Urea. L-Arginine + H2O <=> L-Ornithine + Urea (R00551, EC 3.5.3.1). Catalysed by arginase: E3E15_01590.
- Sedoheptulose 7-phosphate <=> D-glycero-beta-D-manno-Heptose 7-phosphate (R05645, EC 5.3.1.28). Catalysed by D-sedoheptulose 7-phosphate isomerase: E3E15_00370.
- D-Galacturonate <=> D-Tagaturonate (R01983, EC 5.3.1.12). Catalysed by glucuronate isomerase: uxaC.
- 6-Amino-6-deoxyfutalosine <=> Dehypoxanthine futalosine. 6-Amino-6-deoxyfutalosine + H2O <=> Dehypoxanthine futalosine + Adenine (R10668, EC 3.2.2.30). Catalysed by adenosylhomocysteine/aminodeoxyfutalosine nucleosidase: E3E15_02950.
- L-Serine <=> Pyruvate. L-Serine <=> Pyruvate + Ammonia (R00220, EC 4.3.1.17). Catalysed by L-serine dehydratase: E3E15_02570.
- 8-Amino-7-(carboxyamino)nonanoate <=> Dethiobiotin. 8-Amino-7-(carboxyamino)nonanoate + ATP <=> Dethiobiotin + ADP + Orthophosphate (R12934, EC 6.3.3.3). Catalysed by dethiobiotin synthetase: bioD.
- 1D-myo-Inositol 3-phosphate <=> myo-Inositol. 1D-myo-Inositol 3-phosphate + H2O <=> myo-Inositol + Orthophosphate (R01187, EC 3.1.3.25). Catalysed by myo-inositol-1(or 4)-monophosphatase: E3E15_04970.
- (S)-1-Pyrroline-5-carboxylate <=> L-Proline. L-Proline + NADP+ <=> (S)-1-Pyrroline-5-carboxylate + NADPH + H+ (R01251, EC 1.5.1.2). Catalysed by pyrroline-5-carboxylate reductase: E3E15_01510.
- 1-Acyl-sn-glycerol 3-phosphate <=> Phosphatidate. Phosphatidate + CoA <=> 1-Acyl-sn-glycerol 3-phosphate + Acyl-CoA (R02241, EC 2.3.1.51). Catalysed by 1-acyl-sn-glycerol-3-phosphate acyltransferase: E3E15_07445, E3E15_07450.
- dTDP-4-dehydro-beta-L-rhamnose <=> dTDP-L-rhamnose. dTDP-L-rhamnose + NADP+ <=> dTDP-4-dehydro-beta-L-rhamnose + NADPH + H+ (R02777, EC 1.1.1.133). Catalysed by dTDP-4-dehydrorhamnose reductase: E3E15_05645.
- (S)-1-Pyrroline-5-carboxylate <=> L-Proline. L-Proline + NAD+ <=> (S)-1-Pyrroline-5-carboxylate + NADH + H+ (R01248, EC 1.5.1.2). Catalysed by pyrroline-5-carboxylate reductase: E3E15_01510.
- Sedoheptulose 7-phosphate <=> D-glycero-alpha-D-manno-Heptose 7-phosphate (R09769, EC 5.3.1.28). Catalysed by D-sedoheptulose 7-phosphate isomerase: E3E15_00370.
- 1,6-Anhydro-N-acetyl-beta-muramate <=> N-Acetylmuramic acid 6-phosphate. ATP + 1,6-Anhydro-N-acetyl-beta-muramate + H2O <=> ADP + N-Acetylmuramic acid 6-phosphate (R12755, EC 2.7.1.170). Catalysed by anhydro-N-acetylmuramic acid kinase: E3E15_01965.
- Succinate semialdehyde <=> Succinate. Succinate semialdehyde + NAD+ + H2O <=> Succinate + NADH + H+ (R00713, EC 1.2.1.16). Catalysed by succinate-semialdehyde dehydrogenase / glutarate-semialdehyde dehydrogenase: E3E15_07245.
- Succinate semialdehyde <=> Succinate. Succinate semialdehyde + NADP+ + H2O <=> Succinate + NADPH + H+ (R00714, EC 1.2.1.16, 1.2.1.79). Catalysed by succinate-semialdehyde dehydrogenase / glutarate-semialdehyde dehydrogenase: E3E15_07245.
- L-Arogenate <=> L-Phenylalanine. L-Arogenate <=> L-Phenylalanine + H2O + CO2 (R00691, EC 4.2.1.51). Catalysed by prephenate dehydratase: pheA.
- myo-Inositol <=> D-Glucuronate. myo-Inositol + Oxygen <=> D-Glucuronate + H2O (R01184, EC 1.13.99.1). Catalysed by inositol oxygenase: E3E15_03950.
- D-Glucose 1-phosphate <=> D-Glucose 6-phosphate (R08639, EC 5.4.2.2). Catalysed by phosphomannomutase / phosphoglucomutase: E3E15_01325.
- Hexadecanoic acid <=> Palmitoyl-CoA. ATP + Hexadecanoic acid + CoA <=> AMP + Palmitoyl-CoA + Diphosphate (R01280, EC 6.2.1.3). Catalysed by long-chain-fatty-acid---CoA ligase: E3E15_01935, E3E15_05895.
- Ubiquinone + NADH + H+ => Ubiquinol + NAD+. Ubiquinone + NADH + H+ + 4 H+ <=> Ubiquinol + NAD+ + 4 H+ (R11945, EC 7.1.1.2). Catalysed by NADH-quinone oxidoreductase subunit A: E3E15_00680; NADH-quinone oxidoreductase subunit B: E3E15_00685; NADH-quinone oxidoreductase subunit C: E3E15_00690; NADH-quinone oxidoreductase subunit D: E3E15_00695; NADH-quinone oxidoreductase subunit E: E3E15_00700; NADH-quinone oxidoreductase subunit F: nuoF (E3E15_00705); NADH-quinone oxidoreductase subunit G: E3E15_00710; NADH-quinone oxidoreductase subunit H: nuoH (E3E15_00715); NADH-quinone oxidoreductase subunit I: nuoI (E3E15_00720); NADH-quinone oxidoreductase subunit J: E3E15_00725; NADH-quinone oxidoreductase subunit K: nuoK (E3E15_00730); NADH-quinone oxidoreductase subunit L: nuoL (E3E15_00735); NADH-quinone oxidoreductase subunit M: E3E15_00740; NADH-quinone oxidoreductase subunit N: E3E15_00745.
- D-Ribose 5-phosphate <=> 5-Phospho-alpha-D-ribose 1-diphosphate. ATP + D-Ribose 5-phosphate <=> AMP + 5-Phospho-alpha-D-ribose 1-diphosphate (R01049, EC 2.7.6.1). Catalysed by ribose-phosphate pyrophosphokinase: E3E15_04250.
- 2-Oxoadipate <=> Glutaryl-CoA. 2-Oxoadipate + CoA + NAD+ <=> Glutaryl-CoA + CO2 + NADH + H+ (R01933, EC 1.2.1.-). Catalysed by dihydrolipoyl dehydrogenase: lpdA; 2-oxoglutarate dehydrogenase E2 component (dihydrolipoamide succinyltransferase): odhB.
- Cadaverine <=> N-Hydroxycadaverine. Cadaverine + FADH2 + Oxygen <=> N-Hydroxycadaverine + FAD + H2O (R13598, EC 1.14.13.-). Catalysed by putrescine/cadaverine/1,3-diaminopropane N-hydroxylase: E3E15_00635.
- Malonyl-[acyl-carrier protein] + Hexadecanoyl-[acp] <=> 3-Oxostearoyl-[acp]. Hexadecanoyl-[acp] + Malonyl-[acyl-carrier protein] <=> 3-Oxostearoyl-[acp] + Acyl-carrier protein + CO2 (R07762, EC 2.3.1.179). Catalysed by 3-oxoacyl-[acyl-carrier-protein] synthase II: fabF.
- 3-Oxostearoyl-[acp] <=> (3R)-3-Hydroxyoctadecanoyl-[acyl-carrier protein]. 3-Oxostearoyl-[acp] + NADPH + H+ <=> (3R)-3-Hydroxyoctadecanoyl-[acyl-carrier protein] + NADP+ (R07763, EC 1.1.1.100). Catalysed by 3-oxoacyl-[acyl-carrier protein] reductase: fabG.
- (3R)-3-Hydroxyoctadecanoyl-[acyl-carrier protein] <=> (2E)-Octadecenoyl-[acp]. (3R)-3-Hydroxyoctadecanoyl-[acyl-carrier protein] <=> (2E)-Octadecenoyl-[acp] + H2O (R07764, EC 2.3.1.-, 4.2.1.-). Catalysed by 3-hydroxyacyl-[acyl-carrier-protein] dehydratase: fabZ.
- (2E)-Octadecenoyl-[acp] <=> Octadecanoyl-[acyl-carrier protein]. (2E)-Octadecenoyl-[acp] + NADH + H+ <=> Octadecanoyl-[acyl-carrier protein] + NAD+ (R07765, EC 1.3.1.9). Catalysed by enoyl-[acyl-carrier protein] reductase I: E3E15_04730.
- Octanoic acid <=> [Lipoyl-carrier protein E2]-N6-octanoyl-L-lysine. ATP + Octanoic acid + Lipoyl-carrier protein E2 <=> [Lipoyl-carrier protein E2]-N6-octanoyl-L-lysine + AMP + Diphosphate (R12429, EC 6.3.1.20). Catalysed by lipoate---protein ligase: E3E15_02750.
- Propanoyl-CoA <=> Propanoyl phosphate. Propanoyl-CoA + Orthophosphate <=> Propanoyl phosphate + CoA (R00921, EC 2.3.1.8). Catalysed by phosphate acetyltransferase: E3E15_07240.
- Propanoyl-CoA <=> 2-Methylacetoacetyl-CoA. Propanoyl-CoA + Acetyl-CoA <=> CoA + 2-Methylacetoacetyl-CoA (R00927, EC 2.3.1.16). Catalysed by acetyl-CoA acyltransferase: E3E15_01920.
- L-Glutamate <=> L-Glutamine. L-Glutamine + H2O <=> L-Glutamate + Ammonia (R00256, EC 3.5.1.2, 6.3.5.5). Catalysed by glutaminase: glsA (E3E15_00920); carbamoyl-phosphate synthase large subunit: carB; carbamoyl-phosphate synthase small subunit: carA.
- 2-Oxoglutaramate <=> 2-Oxoglutarate. 2-Oxoglutaramate + H2O <=> 2-Oxoglutarate + Ammonia (R00269, EC 3.5.1.3). Catalysed by omega-amidase: E3E15_02105.
- L-Glutamate <=> D-Glutamate (R00260, EC 5.1.1.3). Catalysed by glutamate racemase: E3E15_02695.
- L-Glutamate <=> (S)-1-Pyrroline-5-carboxylate. (S)-1-Pyrroline-5-carboxylate + NAD+ + 2 H2O <=> L-Glutamate + NADH + H+ (R00707, EC 1.2.1.88). Catalysed by RHH-type transcriptional regulator, proline utilization regulon repressor / proline dehydrogenase / delta 1-pyrroline-5-carboxylate dehydrogenase: putA.
- (4R)-4-Hydroxy-2-oxoglutarate <=> L-erythro-4-Hydroxyglutamate. L-erythro-4-Hydroxyglutamate + 2-Oxoglutarate <=> (4R)-4-Hydroxy-2-oxoglutarate + L-Glutamate (R05052, EC 2.6.1.1). Catalysed by aspartate aminotransferase: E3E15_02290, E3E15_04510, E3E15_04605.
- L-erythro-4-Hydroxyglutamate <=> L-1-Pyrroline-3-hydroxy-5-carboxylate. L-1-Pyrroline-3-hydroxy-5-carboxylate + NAD+ + 2 H2O <=> L-erythro-4-Hydroxyglutamate + NADH + H+ (R04444, EC 1.2.1.88). Catalysed by RHH-type transcriptional regulator, proline utilization regulon repressor / proline dehydrogenase / delta 1-pyrroline-5-carboxylate dehydrogenase: putA.
- L-erythro-4-Hydroxyglutamate <=> L-1-Pyrroline-3-hydroxy-5-carboxylate. L-1-Pyrroline-3-hydroxy-5-carboxylate + NADP+ + 2 H2O <=> L-erythro-4-Hydroxyglutamate + NADPH + H+ (R04445, EC 1.2.1.88). Catalysed by RHH-type transcriptional regulator, proline utilization regulon repressor / proline dehydrogenase / delta 1-pyrroline-5-carboxylate dehydrogenase: putA.
- L-erythro-4-Hydroxyglutamate <=> L-4-Hydroxyglutamate semialdehyde. L-erythro-4-Hydroxyglutamate + NADH + H+ <=> L-4-Hydroxyglutamate semialdehyde + NAD+ + H2O (R05051, EC 1.2.1.88). Catalysed by RHH-type transcriptional regulator, proline utilization regulon repressor / proline dehydrogenase / delta 1-pyrroline-5-carboxylate dehydrogenase: putA.
- Pyridoxine <=> Pyridoxine phosphate. ATP + Pyridoxine <=> ADP + Pyridoxine phosphate (R01909, EC 2.7.1.35). Catalysed by pyridoxine kinase: E3E15_07520.
- Glycine <=> L-2-Amino-3-oxobutanoic acid. Acetyl-CoA + Glycine <=> CoA + L-2-Amino-3-oxobutanoic acid (R00371, EC 2.3.1.29). Catalysed by glycine C-acetyltransferase: E3E15_05015.
- L-Threonine <=> L-2-Amino-3-oxobutanoic acid. L-Threonine + NAD+ <=> L-2-Amino-3-oxobutanoic acid + NADH + H+ (R01465, EC 1.1.1.103). Catalysed by threonine 3-dehydrogenase: E3E15_05020.
- Acetate <=> Acetyl adenylate. ATP + Acetate <=> Diphosphate + Acetyl adenylate (R00316, EC 6.2.1.1). Catalysed by acetyl-CoA synthetase: acs.
- Acetyl adenylate <=> Acetyl-CoA. Acetyl adenylate + CoA <=> AMP + Acetyl-CoA (R00236, EC 6.2.1.1). Catalysed by acetyl-CoA synthetase: acs.
- Pyruvate <=> Acetyl-CoA. Pyruvate + CoA + NAD+ <=> Acetyl-CoA + CO2 + NADH + H+ (R00209, EC 1.2.1.104). Catalysed by pyruvate dehydrogenase E1 component: aceE (E3E15_01365); dihydrolipoyl dehydrogenase: lpdA; pyruvate dehydrogenase E2 component (dihydrolipoyllysine-residue acetyltransferase): aceF (E3E15_01370).
- Pyruvate <=> (R)-Lactate. (R)-Lactate + NAD+ <=> Pyruvate + NADH + H+ (R00704, EC 1.1.1.28). Catalysed by D-lactate dehydrogenase: E3E15_07190.
- L-Cysteate <=> 3-Sulfopyruvate. L-Cysteate + 2-Oxoglutarate <=> 3-Sulfopyruvate + L-Glutamate (R02433, EC 2.6.1.1). Catalysed by aspartate aminotransferase: E3E15_02290, E3E15_04510, E3E15_04605.
- D-Alanine <=> D-Alanyl-D-alanine. ATP + 2 D-Alanine <=> ADP + Orthophosphate + D-Alanyl-D-alanine (R01150, EC 6.3.2.4). Catalysed by D-alanine-D-alanine ligase: E3E15_00460.
- Pyruvate <=> Mercaptopyruvate. Mercaptopyruvate + Thioredoxin <=> Hydrogen sulfide + Pyruvate + Thioredoxin disulfide (R03105, EC 2.8.1.2). Catalysed by thiosulfate/3-mercaptopyruvate sulfurtransferase: E3E15_07200.
- 3-Sulfinylpyruvate <=> 3-Sulfino-L-alanine. 3-Sulfino-L-alanine + 2-Oxoglutarate <=> 3-Sulfinylpyruvate + L-Glutamate (R02619, EC 2.6.1.1). Catalysed by aspartate aminotransferase: E3E15_02290, E3E15_04510, E3E15_04605.
- L-Cysteine + [Enzyme]-cysteine <=> [Enzyme]-S-sulfanylcysteine. [Enzyme]-cysteine + L-Cysteine <=> [Enzyme]-S-sulfanylcysteine + L-Alanine (R07460, EC 2.8.1.7). Catalysed by cysteine desulfurase: E3E15_04420.
- Mercaptopyruvate <=> L-Cysteine. L-Cysteine + 2-Oxoglutarate <=> Mercaptopyruvate + Glutamate (R00896, EC 2.6.1.1). Catalysed by aspartate aminotransferase: E3E15_02290, E3E15_04510, E3E15_04605.
- Phosphoenolpyruvate <=> Pyruvate. Nucleoside triphosphate + Pyruvate <=> NDP + Phosphoenolpyruvate (R02320, EC 2.7.1.40). Catalysed by pyruvate kinase: pyk.
- 2-Oxoglutarate <=> Succinyl-CoA. 2-Oxoglutarate + CoA + NAD+ <=> Succinyl-CoA + CO2 + NADH + H+ (R08549, EC 1.2.1.105). Catalysed by 2-oxoglutarate dehydrogenase E1 component: E3E15_07595; dihydrolipoyl dehydrogenase: lpdA; 2-oxoglutarate dehydrogenase E2 component (dihydrolipoamide succinyltransferase): odhB.
- D-Glutamate <=> D-Glutamine. D-Glutamine + H2O <=> D-Glutamate + Ammonia (R01579, EC 3.5.1.2). Catalysed by glutaminase: glsA.
- Itaconate <=> Itaconyl-CoA. ATP + Itaconate + CoA <=> ADP + Orthophosphate + Itaconyl-CoA (R02404, EC 6.2.1.5). Catalysed by succinyl-CoA synthetase alpha subunit: sucD; succinyl-CoA synthetase beta subunit: sucC.
- GTP <=> Guanosine 3'-diphosphate 5'-triphosphate. ATP + GTP <=> AMP + Guanosine 3'-diphosphate 5'-triphosphate (R00429, EC 2.7.6.5). Catalysed by GTP pyrophosphokinase: E3E15_01210; GTP diphosphokinase / guanosine-3',5'-bis(diphosphate) 3'-diphosphatase: E3E15_02885.
- Guanosine 3'-diphosphate 5'-triphosphate <=> Guanosine 3',5'-bis(diphosphate). Guanosine 3'-diphosphate 5'-triphosphate + H2O <=> Guanosine 3',5'-bis(diphosphate) + Orthophosphate (R03409, EC 3.6.1.11, 3.6.1.40). Catalysed by exopolyphosphatase / guanosine-5'-triphosphate,3'-diphosphate pyrophosphatase: E3E15_01625.
- Guanosine 3',5'-bis(diphosphate) <=> GDP. Guanosine 3',5'-bis(diphosphate) + H2O <=> GDP + Diphosphate (R00336, EC 3.1.7.2). Catalysed by GTP diphosphokinase / guanosine-3',5'-bis(diphosphate) 3'-diphosphatase: E3E15_02885.
- GDP <=> GTP. GTP + Pyruvate <=> GDP + Phosphoenolpyruvate (R00430, EC 2.7.1.40). Catalysed by pyruvate kinase: pyk.
- Guanine <=> GMP. GMP + Diphosphate <=> Guanine + 5-Phospho-alpha-D-ribose 1-diphosphate (R01229, EC 2.4.2.8). Catalysed by hypoxanthine phosphoribosyltransferase: hpt (E3E15_07140).
- Xanthine <=> Xanthosine 5'-phosphate. Xanthosine 5'-phosphate + Diphosphate <=> Xanthine + 5-Phospho-alpha-D-ribose 1-diphosphate (R02142, EC 2.4.2.8). Catalysed by hypoxanthine phosphoribosyltransferase: hpt.
- Xanthosine <=> Xanthine. Xanthosine + Orthophosphate <=> Xanthine + alpha-D-Ribose 1-phosphate (R02297, EC 2.4.2.1). Catalysed by purine-nucleoside phosphorylase: deoD.
- dGTP <=> dGMP. dGTP + H2O <=> dGMP + Diphosphate (R01855, EC 3.6.1.-). Catalysed by XTP/dITP diphosphohydrolase: rdgB (E3E15_01505).
- dGTP <=> Deoxyguanosine. dGTP + H2O <=> Deoxyguanosine + Triphosphate (R01856, EC 3.1.5.1). Catalysed by dGTPase: dgt (E3E15_02205).
- Deoxyguanosine <=> Guanine. Deoxyguanosine + Orthophosphate <=> Guanine + 2-Deoxy-D-ribose 1-phosphate (R01969, EC 2.4.2.1). Catalysed by purine-nucleoside phosphorylase: deoD.
- Dihydrofolate <=> Folate. Dihydrofolate + NAD+ <=> Folate + NADH + H+ (R02235, EC 1.5.1.3). Catalysed by dihydrofolate reductase: E3E15_07030.
- Folate <=> Tetrahydrofolate. Tetrahydrofolate + 2 NAD+ <=> Folate + 2 NADH + 2 H+ (R00937, EC 1.5.1.3). Catalysed by dihydrofolate reductase: E3E15_07030.
- Folinic acid <=> 5,10-Methenyltetrahydrofolate. ATP + Folinic acid + H+ <=> ADP + Orthophosphate + 5,10-Methenyltetrahydrofolate (R02301, EC 6.3.3.2). Catalysed by 5-formyltetrahydrofolate cyclo-ligase: E3E15_04390.
- Tetrahydrofolate <=> 10-Formyltetrahydrofolate. L-Methionyl-tRNA + 10-Formyltetrahydrofolate <=> Tetrahydrofolate + N-Formylmethionyl-tRNA (R03940, EC 2.1.2.9). Catalysed by methionyl-tRNA formyltransferase: E3E15_04070.
- Tetrahydrofolate <=> 5,10-Methenyltetrahydrofolate. 5'-Phosphoribosylglycinamide + 5,10-Methenyltetrahydrofolate + H2O <=> 5'-Phosphoribosyl-N-formylglycinamide + Tetrahydrofolate (R04326, EC 2.1.2.2). Catalysed by phosphoribosylglycinamide formyltransferase 1: purN.
- Folate <=> Tetrahydrofolate. Tetrahydrofolate + 2 NADP+ <=> Folate + 2 NADPH + 2 H+ (R00940, EC 1.5.1.3). Catalysed by dihydrofolate reductase: E3E15_07030.
- Dihydrofolate <=> Folate. Dihydrofolate + NADP+ <=> Folate + NADPH + H+ (R02236, EC 1.5.1.3). Catalysed by dihydrofolate reductase: E3E15_07030.
- Thiosulfate <=> Sulfite. Thiosulfate + Cyanide ion <=> Sulfite + Thiocyanate (R01931, EC 2.8.1.1). Catalysed by thiosulfate/3-mercaptopyruvate sulfurtransferase: E3E15_07200.

The pathway described above: Metabolic pathways - Allofrancisella frigidaquae
KEGG pathway afri01100
